Glycine, serine and threonine metabolism in Microbacterium testaceum (strain StLB037)
Subsystem of Path2Models BMID000000141748, a genome-scale metabolic model of Microbacterium testaceum (strain StLB037). It holds 36 reactions and 55 genes.
The model assigns no subsystems; reactions are grouped by the KEGG pathway of their KEGG reaction, so a group may be only a fragment of its pathway. Arrows are two-way because the pipeline did not curate directions.

reaction | equation | compartment | EC | gene rule | PMID
MNXR1363_i: L-serine hydro-lyase (adding homocysteine; L-cystathionine-forming) | H2O + L-cystathionine dizwitterion <-> homocysteine zwitterion + L-serine | intracellular | 4.2.1.22 | MTES_2412 or MetaCyc_GJFH_647_MONOMER or MetaCyc_GJFH_3621_MONOMER | -
MNXR949_i: Trimethylaminoacetate:L-homosysteine S-methyltransferase | homocysteine zwitterion + betaine <-> N,N-dimethylglycine zwitterion + L-methionine zwitterion | intracellular | 2.1.1.5 | MTES_2233 or MTES_3415 | -
MNXR4486_i: O-phospho-L-serine phosphohydrolase | H2O + O-phospho-L-serine <-> L-serine + phosphate | intracellular | 3.1.3.2, 3.1.3.26, 3.1.3.3, 3.1.3.8 | MTES_3629 | -
MNXR2619_i: 5,10-Methylenetetrahydrofolate:glycine hydroxymethyltransferase | (6R)-5,10-methylenetetrahydrofolate + H2O + glycine <-> L-serine + (6S)-5,6,7,8-tetrahydrofolate | intracellular | 2.1.2.1 | MTES_0683 or MTES_3067 | -
MNXR4812_i: L-serine ammonia-lyase | NH4(+) + pyruvate <-> L-serine | intracellular | 4.2.1.13, 4.3.1.15, 4.3.1.17, 4.3.1.19 | MTES_2268 or MTES_3004 | -
MNXR5139_i: L-serine hydro-lyase [adding 1-C-(indol-3-yl)glycerol 3-phosphate; L-tryptophan and glyceraldehyde-3-phosphate-forming] | H2O + D-glyceraldehyde 3-phosphate + L-tryptophan zwitterion <-> L-serine + (1S,2R)-1-C-(indol-3-yl)glycerol 3-phosphate(2-) | intracellular | 4.2.1.20 | MTES_3556 or MTES_3557 or MetaCyc_GJFH_2302_MONOMER or MetaCyc_GJFH_5336_MONOMER or MetaCyc_GJFH_5337_MONOMER | -
MNXR35532_i: L-serine hydro-lyase (adding hydrogen sulfide, L-cysteine-forming) | H2O + L-cysteine zwitterion <-> H(+) + L-serine + hydrogen sulfide | intracellular | 4.2.1.22, 4.4.1.1 | MTES_2412 | -
MNXR5465_i: L-Serine:glyoxylate aminotransferase | L-serine + glyoxylate <-> glycine + 3-hydroxypyruvate | intracellular | 2.6.1.45 | MTES_0683 | -
MNXR5056_i: L-Allothreonine acetaldehyde-lyase | glycine + acetaldehyde <-> L-allothreonine zwitterion | intracellular | 4.1.2.48, 4.1.2.49, 4.1.2.5 | MTES_0995 | -
MNXR4772_i: sarcosine:oxygen oxidoreductase (demethylating) | H2O + sarcosine + dioxygen <-> hydrogen peroxide + glycine + formaldehyde | intracellular | 1.5.3.1 | MTES_1276 | -
MNXR59169_i: sarcosine:electron-transfer flavoprotein oxidoreductase (demethylating) | H2O + Electron-transferring flavoprotein + sarcosine <-> a reduced electron-transfer flavoprotein + glycine + formaldehyde | intracellular | 1.5.8.3 | MTES_1276 | -
MNXR5055_i: L-threonine acetaldehyde-lyase (glycine-forming) | glycine + acetaldehyde <-> L-threonine zwitterion | intracellular | 4.1.2.48, 4.1.2.5 | MTES_0995 | -
MNXR5058_i: L-threonine ammonia-lyase (2-oxobutanoate-forming) | NH4(+) + 2-oxobutanoate <-> L-threonine zwitterion | intracellular | 4.3.1.19 | MTES_3004 or MetaCyc_GJFH_1177_MONOMER or MetaCyc_GJFH_4509_MONOMER | -
MNXR5064_i: O-phospho-L-homoserine phosphate-lyase (adding water;L-threonine-forming) | O-phosphonato-L-homoserine(2-) + H2O <-> L-threonine zwitterion + phosphate | intracellular | 4.2.3.1, 4.2.99.2 | MTES_0428 or MetaCyc_GJFH_654_MONOMER | -
MNXR5057_i: L-threonine:NAD+ oxidoreductase | 2 H(+) + NADH(2-) + L-2-amino-3-oxobutanoate <-> L-threonine zwitterion + NAD(+) | intracellular | 1.1.1.103 | MetaCyc_GJFH_286_MONOMER | -
MNXR946_i: p-cumic alcohol:NAD+ oxidoreductase | H2O + betaine aldehyde + NAD(+) <-> 2 H(+) + NADH(2-) + betaine | intracellular | 1.2.1.3, 1.2.1.8 | MTES_0145 | -
MNXR947_i: p-Cumic alcohol:NADP+ oxidoreductase | H2O + betaine aldehyde + NADP(+) <-> 2 H(+) + betaine + NADPH | intracellular | 1.2.1.8 | MTES_0145 | -
MNXR4184_i: 3-Phospho-D-glycerate:NAD+ 2-oxidoreductase | H(+) + NADH(2-) + 3-phospho-hydroxypyruvate <-> 3-phospho-D-glycerate + NAD(+) | intracellular | 1.1.1.95 | MTES_1123 or MTES_3199 or MetaCyc_GJFH_1708_MONOMER or MetaCyc_GJFH_1867_MONOMER or MetaCyc_GJFH_4352_MONOMER | -
MNXR4195_i: 2-Phospho-D-glycerate 2,3-phosphomutase | 3-phospho-D-glycerate <-> 2-phospho-D-glycerate | intracellular | 5.4.2.1, 5.4.2.4 | MTES_0326 or MTES_2270 or MTES_2727 or MTES_3610 | -
MNXR2757_i: ATP:(R)-glycerate 2-phosphotransferase | H(+) + 2-phospho-D-glycerate + ADP <-> D-glycerate + ATP | intracellular | 2.7.1.165, 2.7.1.31 | MetaCyc_GJFH_4279_MONOMER | -
MNXR2756_i: ATP:(R)-glycerate 3-phosphotransferase | H(+) + 3-phospho-D-glycerate + ADP <-> D-glycerate + ATP | intracellular | 2.7.1.31 | MTES_2231 or MTES_2850 or MetaCyc_GJFH_4279_MONOMER | -
MNXR3044_i: L-Homoserine:NAD+ oxidoreductase | H(+) + NADH(2-) + L-aspartate 4-semialdehyde <-> L-homoserine zwitterion + NAD(+) | intracellular | 1.1.1.3 | MTES_0429 | -
MNXR3047_i: ATP:L-homoserine O-phosphotransferase | H(+) + O-phosphonato-L-homoserine(2-) + ADP <-> ATP + L-homoserine zwitterion | intracellular | 2.7.1.39 | MTES_0427 or MetaCyc_GJFH_653_MONOMER | -
MNXR3045_i: L-homoserine:NADP+ oxidoreductase | H(+) + L-aspartate 4-semialdehyde + NADPH <-> L-homoserine zwitterion + NADP(+) | intracellular | 1.1.1.3 | MTES_0429 or MetaCyc_GJFH_655_MONOMER | -
MNXR832_i: L-Aspartate-4-semialdehyde:NADP+ oxidoreductase (phosphorylating) | H(+) + 4-phosphonato-L-aspartic acid(2-) + NADPH <-> L-aspartate 4-semialdehyde + NADP(+) + phosphate | intracellular | 1.2.1.11 | MTES_2645 | -
MNXR2572_i: dihydrolipoylprotein:NAD+ oxidoreductase | H(+) + NADH(2-) + lipoylprotein <-> dihydrolipoylprotein + NAD(+) | intracellular | 1.8.1.4 | MTES_0129 or MTES_0598 or MTES_0701 or MTES_3458 | -
MNXR55550_i: S-aminomethyldihydrolipoylprotein:(6S)-tetrahydrofolate aminomethyltransferase (ammonia-forming) | NH4(+) + dihydrolipoylprotein + (6R)-5,10-methylenetetrahydrofolate <-> (6S)-5,6,7,8-tetrahydrofolate + S(8)-aminomethyldihydrolipoylprotein | intracellular | 2.1.2.10 | MTES_3067 or MTES_0683 | -
MNXR55549_i: glycine:lipoylprotein oxidoreductase (decarboxylating and acceptor-aminomethylating) | CO(2) + S(8)-aminomethyldihydrolipoylprotein <-> glycine + lipoylprotein | intracellular | 1.4.4.2 | MTES_3069 | -
MNXR2774_i: glycine:oxygen oxidoreductase (deaminating) | H2O + glycine + dioxygen <-> NH4(+) + hydrogen peroxide + glyoxylate | intracellular | 1.4.3.19, 1.4.3.3 | MetaCyc_GJFH_1936_MONOMER | -
MNXR314_i: aminoacetone:oxygen oxidoreductase(deaminating) | NH4(+) + hydrogen peroxide + methylglyoxal <-> ammonioacetone + H2O + dioxygen | intracellular | 1.4.3.21, 1.4.3.4 | MTES_1160 or MTES_0658 or MTES_2618 or MetaCyc_GJFH_3926_MONOMER | -
MNXR1358_i: L-cystathionine cysteine-lyase (deaminating; 2-oxobutanoate-forming) | H2O + L-cystathionine dizwitterion <-> NH4(+) + 2-oxobutanoate + L-cysteine zwitterion | intracellular | 4.4.1.1 | MetaCyc_GJFH_647_MONOMER | -
MNXR1151_i: R08557 | H(+) + NADH(2-) + betaine aldehyde <-> NAD(+) + choline | intracellular | 1.1.1.-, 1.1.1.1, 1.1.99.1 | MetaCyc_GJFH_2597_MONOMER or MetaCyc_GJFH_3260_MONOMER | -
MNXR56289_i: choline:acceptor 1-oxidoreductase | choline + an oxidized electron acceptor <-> AH2 + betaine aldehyde | intracellular | 1.1.99.1 | MetaCyc_GJFH_2597_MONOMER or MetaCyc_GJFH_3260_MONOMER | -
MNXR58187_i: CDP-diacylglycerol:L-serine 3-phosphatidyltransferase | H(+) + CMP + 3-sn-phosphatidyl-L-serine <-> a CDP-diacylglycerol + L-serine | intracellular | 2.7.8.8 | MetaCyc_GJFH_3510_MONOMER | -
MNXR861_i: ATP:L-aspartate 4-phosphotransferase | ATP + L-aspartate(1-) <-> 4-phosphonato-L-aspartic acid(2-) + ADP | intracellular | 2.7.2.4 | MTES_2644 or MetaCyc_GJFH_655_MONOMER | -
MNXR32268_i: 3-Phosphoserine:2-oxoglutarate aminotransferase | 2-oxoglutarate + O-phospho-L-serine <-> 3-phospho-hydroxypyruvate + L-glutamate | intracellular | 2.6.1.52 | MTES_2769 | -

Genes: MTES_0326, MTES_2270, MTES_2727, MTES_3610, MTES_0145, MTES_2231, MTES_2850, MetaCyc_GJFH_4279_MONOMER, MTES_1123, MTES_3199, MetaCyc_GJFH_1708_MONOMER, MetaCyc_GJFH_1867_MONOMER, MetaCyc_GJFH_4352_MONOMER, MTES_2412, MetaCyc_GJFH_647_MONOMER, MetaCyc_GJFH_3621_MONOMER, MTES_0995, MTES_2644, MetaCyc_GJFH_655_MONOMER, MTES_2769, MTES_1276, MTES_3629, MTES_0683, MTES_3067, MTES_3004, MetaCyc_GJFH_1177_MONOMER, MetaCyc_GJFH_4509_MONOMER, MTES_0428, MetaCyc_GJFH_654_MONOMER, MTES_2645, MTES_2268, MTES_0427, MetaCyc_GJFH_653_MONOMER, MTES_3069, MTES_0429, MTES_1160, MTES_0658, MTES_2618, MetaCyc_GJFH_3926_MONOMER, MTES_0129, MTES_0598, MTES_0701, MTES_3458, MTES_3556, MTES_3557, MetaCyc_GJFH_2302_MONOMER, MetaCyc_GJFH_5336_MONOMER, MetaCyc_GJFH_5337_MONOMER, MTES_2233, MTES_3415, MetaCyc_GJFH_2597_MONOMER, MetaCyc_GJFH_3260_MONOMER, MetaCyc_GJFH_286_MONOMER, MetaCyc_GJFH_1936_MONOMER, MetaCyc_GJFH_3510_MONOMER